One subsystem of filtered-Reactions.tbl (DriesClose/Validation-PaRMMoSaHN), a genome-scale metabolic model of an organism or community that the file does not name: 3 reactions and 3 genes.

- 2 5-Aminolevulinate → 2 H2O + H+ + Porphobilinogen in the cytosol. 5-aminolevulinate hydro-lyase (adding 5-aminolevulinate and cyclizing; porphobilinogen-forming) (EC 4.2.1.24), encoded by EGBHEG_20135. KEGG R00036; MetaNetX MNXR103095.
- H2O + 4 Porphobilinogen → 4 NH3 + Hydroxymethylbilane in the cytosol. porphobilinogen:(4-[2-carboxyethyl]-3-[carboxymethyl]pyrrol-2-yl)methyltransferase (hydrolysing) (EC 2.5.1.61, 4.3.1.8), encoded by EGBHEG_20120. KEGG R00084; MetaNetX MNXR100658.
- Hydroxymethylbilane ⇌ H2O + UroporphyrinogenIII in the cytosol. Hydroxymethylbilane hydro-lyase(cyclizing) (EC 4.2.1.75), encoded by EGBHEG_20125. KEGG R03165; MetaNetX MNXR105139.

Subsystem: tetrapyrrole biosynthesis II (from glycine)